Selenocompound metabolism in Neisseria meningitidis FAM18
Subsystem of 272831.7 (emmamglass/PATHGENN), a genome-scale metabolic model of Neisseria meningitidis FAM18. It holds 5 reactions and 18 genes.
The model file names no subsystems; reactions are grouped by the subsystem or pathway that their identifiers have in BiGG, VMH, KEGG or MetaCyc, so a group may be only a fragment of its pathway.
The model names genes by KEGG entries, such as nmc:NMC1094. These are probably homologs, not this organism's own genes.

1. ATP:selenate adenylyltransferase (rxn23129_c), EC 2.7.7.4
   Selenate + ATP <=> Adenylylselenate + PPi  (cytosol)
   Genes: nmc:NMC1094 or sno:Snov_3279 or pmob:HG718_01310 or nmc:NMC1093 or taz:TREAZ_1731 or met:M446_5479 or brk:CWS35_01960 or rpa:RPA0753 or lug:FPZ22_04235

2. O-phosphorylhomoserine phosphate-lyase (adding selenocysteine) (rxn31264_c), EC 2.5.1.48
   O-Phosphorylhomoserine + Selenocysteine <=> Selenocystathionine + Phosphate  (cytosol)
   Genes: nme:NMB0802

3. Hydrogen selenide:NADP+ oxidoreductase (rxn32752_c), EC 1.8.1.-, 1.8.1.9
   Selenite + 3 NADPH + 4 H+ <=> 3 H2O + 3 NADP + Selenide  (cytosol)
   Genes: ipo:Ilyop_2474 or sali:L593_11230 or hdl:HALDL1_09755 or nme:NMB1324 or git:C6V83_10585 or myv:G155_13275

4. methaneselenol:NADP+ oxidoreductase (rxn16213_c), EC 1.8.1.9
   Methylselenic acid + 2 NADPH + 3 H+ <=> Methaneselenol + 2 H2O + 2 NADP  (cytosol)
   Genes: ipo:Ilyop_2474 or sali:L593_11230 or hdl:HALDL1_09755 or nme:NMB1324 or git:C6V83_10585 or myv:G155_13275

5. 5-methyltetrahydropteroyltri-L-glutamate:L-selenohomocysteine Se-methyltransferase (rxn16206_c), EC 2.1.1.13, 2.1.1.14
   5-Methyltetrahydropteroyltri-L-glutamate + Selenohomocysteine <=> Tetrahydropteroyltri-L-glutamate + Selenomethionine  (cytosol)
   Genes: daa:AKL17_2636 or nmd:NMBG2136_0917

Genes: nmc:NMC1094, sno:Snov_3279, pmob:HG718_01310, nmc:NMC1093, taz:TREAZ_1731, met:M446_5479, brk:CWS35_01960, rpa:RPA0753, lug:FPZ22_04235, nme:NMB0802, ipo:Ilyop_2474, sali:L593_11230, hdl:HALDL1_09755, nme:NMB1324, git:C6V83_10585, myv:G155_13275, daa:AKL17_2636, nmd:NMBG2136_0917